A KEGG organism pathway
Organism: Sphingomonas hankookensis (Prokaryotes > Bacteria > Alphaproteobacteria > Sphingomonas)
Derived from the reference map by orthology, which does not show that the pathway is active here.

Reaction sequence 1:
1) Nitrate => Nitrite. Nitrite + Acceptor + H2O <=> Nitrate + Reduced acceptor (R00798, EC 1.7.99.-). Catalysed by assimilatory nitrate reductase catalytic subunit: PPZ50_11295.
2) Nitrite => Ammonia. Ammonia + 3 NAD+ + 2 H2O <=> Nitrite + 3 NADH + 3 H+ (R00787, EC 1.7.1.4). Catalysed by nitrite reductase [NAD(P)H] small subunit: nirD (PPZ50_11300); nitrite reductase [NAD(P)H] large subunit: nirB (PPZ50_11305). Alternatively: Ammonia + 3 NADP+ + 2 H2O <=> Nitrite + 3 NADPH + 3 H+ (R00789, EC 1.7.1.4). Catalysed by nitrite reductase [NAD(P)H] small subunit: nirD; nitrite reductase [NAD(P)H] large subunit: nirB.

This pathway is Nitrogen cycle - Sphingomonas hankookensis.
KEGG pathway shan01310
Class: Pathway map

This map is essentially the same as map00910 Nitrogen metabolism, but an emphasis here is how chemical compounds are transformed as a biogeochemical cycle and how different microorganisms are involved in specific transformation processes represented by KEGG module M numbers. They include: nitrogen fixation of converting atmospheric nitrogen to ammonia by diazotrophs, such as Rhizobium and Klebsiella, nitrification or oxidation of ammonia to nitrite and nitrate by denitrifying bacteria, such as Nitrosospira, denitrification or reduction of nitrate ultimately to molecular nitrogen by denitrifying bacteria, such as Pseudomonas, dissimilatory nitrate reduction from nitrate to ammonia by many bacteria including Enterobacteria, and annamox or anaerobic ammonium oxidation for conversion of nitrite and ammonium ion directly to molecular nitrogen by certain Planctomycetota. In the nitrogen cycle, eukaryotes are involved only in the energy-consuming assimilatory nitrate reduction. More details of organism groups responsible for each transformation step can be viewed from Taxonomy mapping.

Modules complete in this genome:
- Assimilatory nitrate reduction, nitrate => ammonia (M00531)
